One subsystem of AGORA2 Staphylococcus lugdunensis VCU139, a genome-scale metabolic model of Staphylococcus lugdunensis VCU139, version 2.01: 22 reactions and 16 genes.

- Acetyl-CoA + Butanoyl-CoA ⇌ 3-Oxohexanoyl-CoA + CoA in the cytosol. acetyl-CoA C-acyltransferase (butanoyl-CoA) (r) (EC 2.3.1.16), encoded by (SEVCU139_RS05560 or SEVCU139_RS11385 or AL499_RS08845) or (SEVCU139_RS11385 or SEVCU139_RS05560 or AL499_RS02665). MetaNetX MNXR343.
- Acetyl-CoA + Hexanoyl-CoA (n-C6:0CoA) ⇌ 3-Oxooctanoyl-CoA + CoA in the cytosol. acetyl-CoA C-acyltransferase (hexanoyl-CoA) (r) (EC 2.3.1.16), encoded by AL499_RS08845 or SEVCU139_RS11385 or SEVCU139_RS05560. MetaNetX MNXR344.
- Acetyl-CoA + Octanoyl-CoA (n-C8:0CoA) ⇌ 3-Oxodecanoyl-CoA + CoA in the cytosol. acetyl-CoA C-acyltransferase (octanoyl-CoA) (r) (EC 2.3.1.16), encoded by AL499_RS08845 or SEVCU139_RS11385 or SEVCU139_RS05560. MetaNetX MNXR345.
- Acetyl-CoA + Decanoyl-CoA (n-C10:0CoA) ⇌ 3-Oxododecanoyl-CoA + CoA in the cytosol. acetyl-CoA C-acyltransferase (decanoyl-CoA) (r) (EC 2.3.1.16), encoded by SEVCU139_RS11385 or SEVCU139_RS05560 or AL499_RS08845. MetaNetX MNXR346.
- Acetyl-CoA + Dodecanoyl-CoA (n-C12:0CoA) ⇌ 3-Oxotetradecanoyl-CoA + CoA in the cytosol. acetyl-CoA C-acyltransferase (dodecanoyl-CoA) (r) (EC 2.3.1.16), encoded by AL499_RS08845 or SEVCU139_RS11385 or SEVCU139_RS05560. MetaNetX MNXR347.
- Acetyl-CoA + Tetradecanoyl-CoA (n-C14:0CoA) ⇌ 3-oxopalmitoyl-CoA(4-) + CoA in the cytosol. acetyl-CoA C-acyltransferase (tetradecanoyl-CoA) (r) (EC 2.3.1.16), encoded by SEVCU139_RS05560 or SEVCU139_RS11385 or AL499_RS08845. MetaNetX MNXR348.
- H2O + O-Acylcarnitine ⇌ R total + L-Carnitine + H+ in the cytosol. O-Acylcarnitine acylhydrolase, encoded by SEVCU139_RS08310.
- Acetyl-CoA + ATP + Bicarbonate → ADP + H+ + Malonyl-CoA + phosphate in the cytosol. Acetyl Coenzyme A Carboxylase (EC 6.4.1.2), encoded by SEVCU139_RS09625 or SEVCU139_RS09620. Rhea 11311; KEGG R00742; MetaNetX MNXR95219.
- acyl carrier protein + Malonyl-CoA ⇌ CoA + Malonyl-[acyl-carrier protein] in the cytosol. Malonyl Coenzyme A-Acp Transacylase (EC 2.3.1.85), encoded by WP_002492930.1 or SEVCU139_RS09775. MetaNetX MNXR35619.
- acyl carrier protein + Acetyl-CoA ⇌ Acetyl-ACP + CoA in the cytosol. Acetyl Coenzyme A Acp Transacylase (EC 2.3.1.38), encoded by SEVCU139_RS11875 and SEVCU139_RS11880. MetaNetX MNXR35617.
- H2O + Palmitoyl-CoA (n-C16:0CoA) → CoA + H+ + Hexadecanoate (n-C16:0) in the cytosol. fatty-acid-CoA thioesterase (hexadecanoate) (EC 3.1.2.2, 3.1.2.22), encoded by menI. Rhea 16648; KEGG R01274; MetaNetX MNXR99131.
- H2O + Stearoyl-CoA (n-C18:0CoA) → CoA + H+ + octadecanoate (n-C18:0) in the cytosol. fatty-acid-CoA thioesterase (octadecanoate) (EC 3.1.2.2), encoded by menI. Rhea 30142; KEGG R08174; MetaNetX MNXR99133.
- H2O + Octadecenoyl-CoA (n-C18:1CoA) → CoA + H+ + octadecenoate (n-C18:1) in the cytosol. fatty-acid-CoA thioesterase (octadecenoate), encoded by menI. MetaNetX MNXR99134.
- (S)-3-Hydroxyacyl-CoA + NAD+ ⇌ 3-Oxoacyl-CoA + H+ + NADH in the cytosol. (3S)-3-Hydroxyacyl-CoA:NAD+ oxidoreductase, encoded by SEVCU139_RS04020 or AL499_RS10005.
- H2O + alpha-Linolenoyl-CoA → CoA + H+ + alpha-linolenate in the cytosol. Palmitoyl Coenzyme A Hydrolase (EC 3.1.2.2), encoded by menI.
- H2O + timnodonyl coenzyme A → CoA + H+ + timnodonic acid C20:5, n-3 in the cytosol. Palmitoyl Coenzyme A Hydrolase (EC 3.1.2.2), encoded by menI.
- cervonyl coenzyme A + H2O → CoA + cervonic acid, C22:6 n-3 + H+ in the cytosol. Palmitoyl Coenzyme A Hydrolase (EC 3.1.2.2), encoded by menI.
- H2O + linoleic coenzyme A → CoA + H+ + linoleate in the cytosol. Palmitoyl Coenzyme A Hydrolase (EC 3.1.2.2), encoded by menI.
- H2O + gamma-linolenoyl-CoA(4-) → CoA + H+ + gamma-linolenate in the cytosol. Palmitoyl Coenzyme A Hydrolase (EC 3.1.2.2), encoded by menI.
- dihomo-gamma-linolenyl coenzyme A + H2O → CoA + dihomo-gamma-linolenic acid (n-6) + H+ in the cytosol. Palmitoyl Coenzyme A Hydrolase (EC 3.1.2.2), encoded by menI.
- arachidonoyl-CoA(4-) + H2O → arachidonate + CoA + H+ in the cytosol. Palmitoyl Coenzyme A Hydrolase (EC 3.1.2.2), encoded by menI.
- O2 + Palmitoyl-CoA (n-C16:0CoA) + All-trans-Retinol → Retinyl Palmitate + CoA + H2O in the cytosol. Palmitoyl-CoA:retinol O-acyltransferase, encoded by SEVCU139_RS10480 or pta.

Genes: SEVCU139_RS05560, SEVCU139_RS11385, AL499_RS08845, AL499_RS02665, SEVCU139_RS08310, SEVCU139_RS09625, SEVCU139_RS09620, SEVCU139_RS11875, SEVCU139_RS11880, menI, SEVCU139_RS04020, AL499_RS10005, WP_002492930.1, SEVCU139_RS09775, SEVCU139_RS10480, pta

Subsystem: Fatty acid oxidation